One subsystem of 1840518.6 (emmamglass/bacterialvaginosis_interactions), a genome-scale metabolic model of Gardnerella sp. 30-4: 34 reactions and 33 genes.
The model file names no subsystems; reactions are grouped by the subsystem or pathway that their identifiers have in BiGG, VMH, KEGG or MetaCyc, so a group may be only a fragment of its pathway.
The model names genes by KEGG entries, such as gva:HMPREF0424_0921. These are probably homologs, not this organism's own genes.

reaction | equation | compartment | EC | gene rule | PMID
OPRT | H+ + Orotidylic acid + PPi <-> Orotate + PRPP | cytosol | 2.4.2.10 | gva:HMPREF0424_0921 or bla:BLA_0674 | -
UMP diphosphorylase | Uracil + PRPP -> PPi + H+ + UMP | cytosol | 2.4.2.9 | gvg:HMPREF0421_20089 | -
Ump Kinase | ATP + H+ + UMP <-> ADP + UDP | cytosol | 2.7.4.14, 2.7.4.22, 2.7.4.4 | gva:HMPREF0424_0807 or celh:GXP71_06300 | -
Rxnqt-4150 | H2O + UMP -> Uridine + Phosphate | cytosol | 3.1.3.5 | bana:BARAN1_0251 | -
Uridine:Phosphate Alpha-D-Ribosyltransferase | Phosphate + Uridine <-> Uracil + Ribose 1-phosphate | cytosol | 2.4.2.2, 2.4.2.3 | atm:ANT_25940 | -
deoxyuridine:orthophosphate 2-deoxy-D-ribosyltransferase | Phosphate + Deoxyuridine <-> Uracil + deoxyribose-1-phosphate | cytosol | 2.4.2.1, 2.4.2.23, 2.4.2.3 | atm:ANT_25940 | -
dTTP:uridine 5'-phosphotransferase | TTP + Uridine <-> H+ + UMP + dTDP | cytosol | 2.7.1.48 | - | -
dUTP:uridine 5'-phosphotransferase | Uridine + dUTP <-> H+ + UMP + dUDP | cytosol | 2.7.1.48 | - | -
ATP:dUMP phosphotransferase | ATP + H+ + dUMP <-> dUDP + ADP | cytosol | 2.7.4.4, 2.7.4.9 | gva:HMPREF0424_1272 | -
2'-Deoxyuridine 5'-diphosphate:oxidized-thioredoxin | UDP + trdrd <-> H2O + dUDP + trdox | cytosol | 1.17.4.1 | gvg:HMPREF0421_21333 or gva:HMPREF0424_0177 or kcr:Kcr_0134 | -
Thioredoxin Reductase (Nadph) | trdox + NADPH + H+ <-> trdrd + NADP | cytosol | 1.6.4.5, 1.8.1.9 | ffa:FFWV33_10370 or sfu:Sfum_3874 or myv:G155_14230 or gva:HMPREF0424_0054 | -
2'-Deoxycytidine diphosphate:oxidized-thioredoxin 2'-oxidoreductase | CDP + trdrd <-> dCDP + H2O + trdox | cytosol | 1.17.4.1 | gvg:HMPREF0421_21333 or gva:HMPREF0424_0177 or kcr:Kcr_0134 | -
Cytidylate Kinase | ATP + H+ + dCMP <-> ADP + dCDP | cytosol | 2.7.4.14, 2.7.4.25 | celh:GXP71_06300 | -
Thymidylate Kinase | ATP + H+ + dTMP <-> dTDP + ADP | cytosol | 2.7.4.12, 2.7.4.13, 2.7.4.9 | gva:HMPREF0424_1272 | -
(S)-Dihydroorotate:Nad+ Oxidoreductase | S-Dihydroorotate + NAD <-> NADH + H+ + Orotate | cytosol | 1.3.1.14, 1.3.3.2 | gva:HMPREF0424_0923 | -
(S)-dihydroorotate:quinone oxidoreductase | Chinone + S-Dihydroorotate <-> Quinol + Orotate | cytosol | 1.3.5.2 | gva:HMPREF0424_0305 | -
ATP:pseudouridine 5'-phosphotransferase | Pseudouridine + ATP <-> Pseudouridine 5'-phosphate + ADP + H+ | cytosol | 2.7.1.83 | gva:HMPREF0424_0317 | -
ODCase | H+ + Orotidylic acid -> UMP + CO2 | cytosol | 4.1.1.23 | gva:HMPREF0424_0916 or gva:HMPREF0424_0925 | -
5'-Nucleotidase (Dcmp) | dCMP + H2O -> Deoxycytidine + Phosphate | cytosol | 3.1.3.-, 3.1.3.5 | bana:BARAN1_0251 | -
Cytidine-5'-Monophosphate Phosphohydrolase | CMP + H2O -> Cytidine + Phosphate | cytosol | 3.1.3.5, 3.1.3.91 | bana:BARAN1_0251 | -
Dctp Deaminase | dCTP + H2O + H+ <-> NH3 + dUTP | cytosol | 3.5.4.13 | gva:HMPREF0424_1348 | -
Dutp Pyrophosphatase | dUTP + H2O -> PPi + 2 H+ + dUMP | cytosol | 3.6.1.19, 3.6.1.23 | cst:CLOST_0588 or gva:HMPREF0424_0703 or gva:HMPREF0424_0340 | -
5'-Nucleotidase (Dump) | dUMP + H2O -> Deoxyuridine + Phosphate | cytosol | 3.1.3.5 | bana:BARAN1_0251 | -
5,10-Methylenetetrahydrofolate:dUMP C-methyltransferase | 5-10-Methylenetetrahydrofolate + dUMP -> Dihydrofolate + dTMP | cytosol | 2.1.1.45 | gva:HMPREF0424_0404 | -
5'-nucleotidase (dTMP) | dTMP + H2O -> Thymidine + Phosphate | cytosol | 3.1.3.35, 3.1.3.5 | bana:BARAN1_0251 | -
CARBPSYN-RXN | H2O + 2 ATP + L-Glutamine + H2CO3 -> Carbamoylphosphate + 2 ADP + Phosphate + L-Glutamate + 2 H+ | cytosol | 6.3.5.5 | gva:HMPREF0424_0917 or gva:HMPREF0424_0918 or haxi:HAALTHF_04080n | -
ASPCARBTRANS-RXN | L-Aspartate + Carbamoylphosphate -> N-Carbamoyl-L-aspartate + Phosphate + H+ | cytosol | 2.1.3.2 | gva:HMPREF0424_0927 | -
Dihydroorotase | H+ + N-Carbamoyl-L-aspartate <-> H2O + S-Dihydroorotate | cytosol | 3.5.2.3 | gva:HMPREF0424_0926 | -
Cytidylate Kinase | ATP + CMP + H+ <-> ADP + CDP | cytosol | 2.7.4.14, 2.7.4.25 | celh:GXP71_06300 | -
Cytidine-5'-Monophosphate Phosphoribohydrolase | H2O + CMP <-> Cytosine + alpha-D-Ribose 5-phosphate | cytosol | 3.2.2.10 | xpo:XPG1_2741 | -
P1,P4-Bis(5'-Uridyl)-Tetraphosphate Uridylohydrolase | UppppU + H2O -> UTP + H+ + UMP | cytosol | 3.6.1.17 | pas:Pars_2202 | -
CTP aminohydrolase | H2O + CTP + H+ <-> UTP + NH3 | cytosol | 3.5.4.13 | gva:HMPREF0424_1348 | -
CTP synthase | H2O + ATP + L-Glutamine + UTP -> ADP + Phosphate + L-Glutamate + CTP + 2 H+ | cytosol | 6.3.4.2 | gva:HMPREF0424_0382 | -
Utp:Ammonia Ligase (Adp-Forming) | ATP + NH3 + UTP -> ADP + Phosphate + CTP + 2 H+ | cytosol | 6.3.4.2 | gva:HMPREF0424_0382 | -

Genes: gva:HMPREF0424_0921, bla:BLA_0674, gva:HMPREF0424_0317, gva:HMPREF0424_0916, gva:HMPREF0424_0925, gva:HMPREF0424_0807, celh:GXP71_06300, bana:BARAN1_0251, cst:CLOST_0588, gva:HMPREF0424_0703, gva:HMPREF0424_0340, ffa:FFWV33_10370, sfu:Sfum_3874, myv:G155_14230, gva:HMPREF0424_0054, gva:HMPREF0424_1348, gva:HMPREF0424_0404, gva:HMPREF0424_0917, gva:HMPREF0424_0918, haxi:HAALTHF_04080n, gva:HMPREF0424_1272, gvg:HMPREF0421_21333, gva:HMPREF0424_0177, kcr:Kcr_0134, gva:HMPREF0424_0382, gva:HMPREF0424_0923, gva:HMPREF0424_0305, gva:HMPREF0424_0927, atm:ANT_25940, xpo:XPG1_2741, gvg:HMPREF0421_20089, pas:Pars_2202, gva:HMPREF0424_0926

Subsystem: Pyrimidine metabolism